Drug metabolism in Enterococcus faecium 7330519 3
Subsystem of AGORA2 Enterococcus faecium 7330519 3, a genome-scale metabolic model of Enterococcus faecium 7330519 3, version 2.01. It holds 4 reactions and 2 genes.

1. Chloramphenicol Microbiota nitroreduction
   Chloramphenicol + H+ + NADPH <-> H2O + NADP+ + Nitrosochloramphenicol  (cytosol)
   Genes: 1157421.3.519.peg

2. Clonazepam Microbiota nitroreduction
   Clonazepam + 3 H+ + 3 NADPH <-> 7-Aminoclonazepam + 2 H2O + 3 NADP+  (cytosol)
   Genes: 1157421.3.519.peg

3. Cytidine Deaminase (Gemcitabine)
   Gemcitabine + H2O + H+ -> 2,2-Difluorodeoxyuridine + Ammonium  (cytosol)
   Genes: 1157421.3.49.peg

4. Nitrazepam Microbiota nitroreduction
   3 H+ + 3 NADPH + Nitrazepam, Benzalin, Neozepam <-> 7-Amino Nitrozepam + 2 H2O + 3 NADP+  (cytosol)
   Genes: 1157421.3.519.peg